One subsystem of Path2Models BMID000000142163, a genome-scale metabolic model of Turneriella parva (strain ATCC BAA-1111 / DSM 21527 / NCTC 11395 / H): 2 reactions and 3 genes.
The model assigns no subsystems; reactions are grouped by the KEGG pathway of their KEGG reaction, so a group may be only a fragment of its pathway. Arrows are two-way because the pipeline did not curate directions.

1. (3S)-3-hydroxyacyl-CoA hydro-lyase, EC 4.2.1.17
   H2O + 2,3-didehydroadipoyl-CoA ⇌ 3-hydroxyadipyl-CoA  (intracellular)
   Genes: Turpa_0400 or Turpa_2144

2. (S)-3-hydroxyacyl-CoA:NAD+ oxidoreductase, EC 1.1.1.157, 1.1.1.35
   H(+) + NADH(2-) + 3-oxoadipyl-CoA(5-) ⇌ 3-hydroxyadipyl-CoA + NAD(+)  (intracellular)
   Genes: Turpa_0671

Genes: Turpa_0400, Turpa_2144, Turpa_0671

Subsystem: Caprolactam degradation